AGORA2 Carnobacterium maltaromaticum DSM 20342, a genome-scale metabolic model of Carnobacterium maltaromaticum DSM 20342: subsystems with one or two reactions

1. L-ascorbate 6-phosphate lactonase, EC 3.1.1.-
   L-ascorbate-6-phosphate + Water -> 3-keto-L-gulonate-6-phosphate + proton  (cytosol)
   Genes: BR77_RS04185
Subsystem: Ascorbate and aldarate metabolism

1. biotin-carboxyl-carrier-protein:carbon-dioxide ligase (ADP-forming)
   Holocarboxylase (biotin covalent bound to Lys residue of apoC) + ATP + Bicarbonate -> ADP + Carboxybiotin-carboxyl-carrier protein + proton + hydrogenphosphate  (cytosol)
   Genes: BR77_RS01545 and BR77_RS04130 and unknown gene and BR77_RS01555
Subsystem: Biotin metabolism

1. 6, 7-Dihydropteridine Reductase, EC 1.5.1.34
   6,7-dihydrobiopterin + proton + Nicotinamide adenine dinucleotide - reduced -> Nicotinamide adenine dinucleotide + 5,6,7,8-tetrahydrobiopterin  (cytosol)
   Genes: BR77_RS13140
2. NADPH:6, 7-Dihydropteridine Oxidoreductase Ec:1.5.1.34
   6,7-dihydrobiopterin + proton + Nicotinamide adenine dinucleotide phosphate - reduced -> Nicotinamide adenine dinucleotide phosphate + 5,6,7,8-tetrahydrobiopterin  (cytosol)
   Genes: BR77_RS13140
Subsystem: Tetrahydrobiopterin metabolism

1. Glucose-1-Phosphate Thymidylyltransferase, EC 2.7.7.24
   dTTP + D-Glucose 1-phosphate + proton -> dTDP-glucose(2-) + Diphosphate  (cytosol)
   Genes: BR77_RS14910
2. DTDPglucose 4, 6-Dehydratase, EC 4.2.1.46
   dTDP-glucose(2-) -> dTDP-4-dehydro-6-deoxy-alpha-D-glucose(2-) + Water  (cytosol)
   Genes: BR77_RS14920
Subsystem: Nucleotide sugar metabolism

1. glutamyl-tRNA reductase, EC 1.2.1.70
   L-Glutamyl-tRNA(Glu) + proton + Nicotinamide adenine dinucleotide phosphate - reduced -> L-Glutamate 1-semialdehyde + Nicotinamide adenine dinucleotide phosphate + tRNA (Glu)  (cytosol)
   Genes: BR77_RS01655
2. Glutamyl-tRNA synthetase, EC 6.1.1.17
   ATP + L-glutamate + tRNA (Glu) -> AMP + L-Glutamyl-tRNA(Glu) + Diphosphate  (cytosol)
   Genes: BR77_RS11590
Subsystem: tRNA Charging

1. Histidase, EC 4.3.1.3
   L-histidine -> Ammonium + Urocanate  (cytosol)
   Genes: BR77_RS07005
Subsystem: Histidine metabolism

1. isochorismatase, EC 3.3.2.1
   Water + Isochorismate -> 2,3-Dihydro-2,3-dihydroxybenzoate + Pyruvate  (cytosol)
   Genes: BR77_RS02905
Subsystem: Biosynthesis of siderophore group nonribosomal peptides

1. Inorganic Diphosphatase, EC 3.6.1.1
   Water + Diphosphate -> proton + 2 hydrogenphosphate  (cytosol)
   Genes: BR77_RS03135 or BR77_RS01320
Subsystem: Oxidative phosphorylation

1. raffinose hydrolyzing enzyme, EC 3.2.1.26
   Water + Raffinose -> D-Fructose + Melibiose  (cytosol)
   Genes: BR77_RS08710 or BR77_RS11175
Subsystem: Plant polysaccharide degradation

1. RE1944, EC 2.3.1.65
   ATP + Lipoate <-> lipoyl-AMP(1-) + Diphosphate  (cytosol)
   Genes: BR77_RS16740 or BR77_RS14465
Subsystem: Lipoate metabolism

1. Acetyl-CoA:acetoacetyl-CoA transferase, alpha subunit (EC 2.8.3.8), EC 2.8.3.-
   Naphthyl-2-methyl-succinic acid + Succinyl-CoA <-> Naphthyl-2-methyl-succinyl-CoA + Succinate  (cytosol)
   Genes: unknown gene and BR77_RS07020
Subsystem: Naphthalene degradation

1. dTDP-4-dehydrorhamnose reductase, reversible, EC 1.1.1.133
   dTDP-4-dehydro-6-deoxy-L-mannose(2-) + proton + Nicotinamide adenine dinucleotide phosphate - reduced <-> dTDP-L-rhamnose + Nicotinamide adenine dinucleotide phosphate  (cytosol)
   Genes: BR77_RS14935
Subsystem: Lipopolysaccharide biosynthesis

1. thiazole phosphate synthesis
   ATP + L-cysteine + 1-deoxy-D-xylulose 5-phosphate + L-tyrosine -> 4-Hydroxy-benzyl alcohol + 4-Methyl-5-(2-phosphoethyl)-thiazole + L-alanine + AMP + Carbon dioxide + Water + proton + Diphosphate  (cytosol)
   Genes: unknown genes and (BR77_RS04725 or BR77_RS04535) and unknown genes
2. Thiamin Pyrophosphokinase (Ec 2.7.6.2)
   ATP + Thiamin -> AMP + proton + Thiamine diphosphate  (cytosol)
   Genes: BR77_RS03865
Subsystem: Thiamine metabolism

1. Peptide-methionine thioredoxin-disulfide S-oxidoreductase
   Water + Peptide-L-methionine + Oxidized thioredoxin <-> Peptide-L-methionine (R)-S-oxide + Reduced thioredoxin  (cytosol)
   Genes: BR77_RS01235
Subsystem: Others

1. Thioredoxin reductase (EC 1.8.1.9)
   proton + Nicotinamide adenine dinucleotide phosphate - reduced + Oxidized thioredoxin <-> Nicotinamide adenine dinucleotide phosphate + Reduced thioredoxin  (cytosol)
   Genes: BR77_RS06300 or BR77_RS15225 or BR77_RS02745
Subsystem: Sulfur metabolism